Propanoate metabolism in Cutibacterium acnes HL002PA1
Subsystem of AGORA2 Cutibacterium acnes HL002PA1, a genome-scale metabolic model of Cutibacterium acnes HL002PA1, version 2.01. It holds 11 reactions and 18 genes.

reaction | equation | compartment | EC | gene rule | PMID
2-Hydroxybutyrate:NAD+ Oxidoreductase | 2-Hydroxybutyrate + NAD+ ⇌ 2-Oxobutanoate + H+ + NADH | cytosol | 1.1.1.27 | HMPREF9613_RS09355 or HMPREF9613_RS10890 or WP_002515491.1 or HMPREF9613_RS04735 | -
Acetoacetyl Coenzyme A:Acetate Coa-Transferase | Acetoacetate + ATP + CoA → Acetoacetyl-CoA + AMP + Diphosphate | cytosol | 6.2.1.16 | unknown gene and (HMPREF9613_RS06630 or HMPREF9613_RS01435 or HMPREF9613_RS01880) | -
ATP:branched-chain-fatty-acid 1-phosphotransferase | ATP + H+ + Isobutyrate, 2-Methylpropanoate ⇌ 2-Methylpropanoyl phosphate + ADP | cytosol | - | WP_002514581.1 | -
Methylmalonyl-CoA mutase | Succinyl-CoA ⇌ (R)-methylmalonyl-CoA(5-) | cytosol | 5.4.99.2 | WP_002515157.1 or HMPREF9613_RS06050 | -
methylmalonyl-CoA epimerase | (R)-methylmalonyl-CoA(5-) ⇌ (S)-methylmalonyl-CoA(5-) | cytosol | 5.1.99.1 | WP_002513611.1 | -
S 2 Methyl 3 oxopropanoyl CoA pyruvate carboxyltransferase | (S)-methylmalonyl-CoA(5-) + Pyruvate ⇌ Oxaloacetate + Propanoyl-CoA | cytosol | - | WP_002517819.1 or HMPREF9613_RS04210 | -
Malonyl CoA pyruvate carboxytransferase | Malonyl-CoA + Pyruvate ⇌ Acetyl-CoA + Oxaloacetate | cytosol | - | WP_002517819.1 or HMPREF9613_RS04210 | -
Phosphate acetyltransferase | phosphate + Propanoyl-CoA → CoA + Propanoyl phosphate | cytosol | 2.3.1.8 | - | -
Propionate kinase | ADP + Propanoyl phosphate ⇌ ATP + Propionate | cytosol | 2.7.2.1 | - | -
Acetate Coenzyme A Ligase (ADP-Forming) | ATP + CoA + Propionate → ADP + phosphate + Propanoyl-CoA | cytosol | 6.2.1.13 | (HMPREF9613_RS04630 or HMPREF9613_RS12320 or HMPREF9613_RS04625) and unknown gene | -
3-Oxopropanoate:NADP+ oxidoreductase (decarboxylating, CoA-acetylating) | CoA + 3-oxopropanoate + NADP+ ⇌ H+ + Malonyl-CoA + NADPH | cytosol | - | WP_002517116.1 or HMPREF9613_RS07920 | -